One subsystem of AGORA2 Bacteroides sp D20, a genome-scale metabolic model of Bacteroides sp D20, version 2.01: 31 reactions and 27 genes.

reaction | equation | compartment | EC | gene rule | PMID
4-amino-4-deoxychorismate synthase | chorismate + L-glutamine -> 4-amino-4-deoxychorismate + L-glutamate | cytosol | 2.6.1.85 | 585543.3.3070_21.peg or 585543.3.508_22.peg | -
4-aminobenzoate synthase | 4-amino-4-deoxychorismate -> 4-Aminobenzoate + H+ + Pyruvate | cytosol | 4.1.3.38 | 585543.3.509.peg | -
dihydropteroate synthase | 2-Amino-4-hydroxy-6-hydroxymethyl-7,8-dihydropteridine + 4-Aminobenzoate -> Dihydropteroate + H2O | cytosol | 2.5.1.15 | 585543.3.peg.1579 | -
dihydrofolate synthase | ATP + Dihydropteroate + L-glutamate -> ADP + 7,8-Dihydrofolate + H+ + phosphate | cytosol | 6.3.2.12 | 585543.3.2898_11_19.peg | -
dihydrofolate reductase | 7,8-Dihydrofolate + NADP+ <-> Folate + NADPH | cytosol | 1.5.1.3 | 585543.3.peg.2466 | -
Dihydrofolate Reductase | 7,8-Dihydrofolate + H+ + NADPH <-> NADP+ + 5,6,7,8-Tetrahydrofolate | cytosol | 1.5.1.3 | 585543.3.2466_12.peg | -
Folylpolyglutamate Synthetase | ATP + 4 L-glutamate + 5,6,7,8-Tetrahydrofolate -> pentaglutamyl folate (THF) + ADP + 3 H2O + H+ + phosphate | cytosol | 6.3.2.17 | 585543.3.peg.2898 | -
TetrahydrofolateL-glutamate gamma-ligase (ADP-forming) | ATP + L-glutamate + 5,6,7,8-Tetrahydrofolate -> ADP + H+ + phosphate + Tetrahydrofolyl-[Glu](2) | cytosol | 6.3.2.17 | 585543.3.2898_11_19.peg | -
Formate-Tetrahydrofolate Ligase | ATP + Formate + 5,6,7,8-Tetrahydrofolate -> 10-Formyltetrahydrofolate + ADP + phosphate | cytosol | 6.3.2.17 | 585543.3.peg.3454 | -
Folylpolyglutamate Synthetase (10Fthf) | 10-Formyltetrahydrofolate + ATP + 4 L-glutamate -> 10-formyltetrahydrofolate-[Glu](5) + ADP + 3 H2O + H+ + phosphate | cytosol | 6.3.2.17 | 585543.3.peg.2898 | -
formyltetrahydrofolate deformylase | 10-Formyltetrahydrofolate + H2O -> Formate + H+ + 5,6,7,8-Tetrahydrofolate | cytosol | 3.5.1.10 | 585543.3.peg.2875 | -
Glutamate formiminotransferase (EC 2.1.2.5) @ Glutamate formyltransferase | 5-Formiminotetrahydrofolate + L-glutamate <-> N-Formimidoyl-L-glutamate + H+ + 5,6,7,8-Tetrahydrofolate | cytosol | 2.1.2.5 | 585543.3.peg.1207 | -
Methenyltetrahydrofolate Cyclohydrolase | H2O + 5,10-Methenyltetrahydrofolate <-> 10-Formyltetrahydrofolate + H+ | cytosol | 3.5.4.9 | 585543.3.peg.2823 or 585543.3.peg.3454 | -
dihydropteroate synthase | 4-Aminobenzoate + 6-hydroxymethyl-dihydropterin pyrophosphate -> Dihydropteroate + Diphosphate | cytosol | 2.5.1.15 | 585543.3.peg.1579 | -
dihydropteroate synthase | 2-Amino-4-hydroxy-6-hydroxymethyl-7,8-dihydropteridine diphosphate + 4-Aminobenzoate -> Dihydropteroate + Diphosphate | cytosol | 2.5.1.15 | 585543.3.1579.peg | -
alkaline phosphatase (Dihydroneopterin) | 7,8-dihydroneopterin 3-triphosphate(4-) + 3 H2O -> Dihydroneopterin + 2 H+ + 3 phosphate | cytosol | 3.1.3.1 | 585543.3.peg.1590 or 585543.3.peg.2332 or 585543.3.peg.2640 | -
dihydroneopterin aldolase | Dihydroneopterin -> 2-Amino-4-hydroxy-6-hydroxymethyl-7,8-dihydropteridine + glycolaldehyde | cytosol | 4.1.2.25 | 585543.3.2396_7.peg | -
2-amino-4-hydroxy-6-hydroxymethyldihydropteridine diphosphokinase | 2-Amino-4-hydroxy-6-hydroxymethyl-7,8-dihydropteridine + ATP -> 2-Amino-4-hydroxy-6-hydroxymethyl-7,8-dihydropteridine diphosphate + AMP + H+ | cytosol | 2.7.6.3 | 585543.3.2076.peg or 585543.3.3447.peg | -
dihydroneopterin aldolase | Dihydroneopterin -> 6-hydroxymethyl dihydropterin + glycolaldehyde | cytosol | 4.1.2.25 | 585543.3.peg.2396 | -
6-hydroxymethyl-dihydropterin pyrophosphokinase | 6-hydroxymethyl dihydropterin + ATP -> 6-hydroxymethyl-dihydropterin pyrophosphate + AMP + H+ | cytosol | 2.7.6.3 | 585543.3.peg.2076 or 585543.3.peg.3447 | -
Meso-diaminopimelate D-dehydrogenase | meso-2,6-Diaminoheptanedioate + H2O + NADP+ <-> H+ + L-2-Amino-6-oxopimelate + NADPH + Ammonium | cytosol | 1.4.1.16 | 585543.3.2882.peg | -
Dihydroneopterin triphosphate pyrophosphatase | 7,8-dihydroneopterin 3-triphosphate(4-) + H2O -> Dihydroneopterin monophosphate + H+ + Diphosphate | cytosol | 3.6.1.- | - | -
Dihydroneopterin monophosphate dephosphorylase | Dihydroneopterin monophosphate + H2O -> Dihydroneopterin + phosphate | cytosol | 3.6.1.- | - | -
Formiminotetrahydrofolate Cyclodeaminase (Ec 4.3.1.4) | 5-Formiminotetrahydrofolate + 2 H+ <-> 5,10-Methenyltetrahydrofolate + Ammonium | cytosol | 3.2.1.18 | 585543.3.peg.1205 | -
Methylenetetrahydrofolate Dehydrogenase (NADP) | 5,10-Methylenetetrahydrofolate + NADP+ <-> 5,10-Methenyltetrahydrofolate + NADPH | cytosol | 1.5.1.5 | 585543.3.peg.2823 | -
5-Formethyltetrahydrofolate Cyclo-Ligase | 5-formyltetrahydrofolate(2-) + ATP -> ADP + 5,10-Methenyltetrahydrofolate + phosphate | cytosol | 6.3.3.2 | 585543.3.peg.272 | -
methylenetetrahydrofolate reductase NADPH2 | 5-Methyltetrahydrofolate + NADP+ <-> 2 H+ + 5,10-Methylenetetrahydrofolate + NADPH | cytosol | 1.5.1.20 | 585543.3.peg.624 | -
GTP 7, 8-8, 9-Dihydrolase | GTP + H2O -> Formamidopyrimidine nucleoside triphosphate | cytosol | 3.5.4.16 | 585543.3.peg.2299 | -
Formamidopyrimidine Nucleoside Triphosphate 7, 8-8, 9-Dihydrolase | Formamidopyrimidine nucleoside triphosphate + H2O -> 2,5-Diaminopyrimidine nucleoside triphosphate + Formate + H+ | cytosol | 3.5.4.16 | 585543.3.peg.2299 | -
GTP 7, 8-8, 9-Dihydrolase | 2,5-Diaminopyrimidine nucleoside triphosphate -> 2,5-Diamino-6-(5-triphosphoryl-3,4-trihydroxy-2-oxopentyl)- amino-4-oxopyrimidine | cytosol | 3.5.4.16 | 585543.3.peg.2299 | -
2-Amino-4-Hydroxy-6- (Erythro-1, 2, 3-Trihydroxypropyl) Dihydropteridine Triphosphate 7, 8-8, 9-Dihydrolase | 7,8-dihydroneopterin 3-triphosphate(4-) + H2O -> 2,5-Diamino-6-(5-triphosphoryl-3,4-trihydroxy-2-oxopentyl)- amino-4-oxopyrimidine | cytosol | 3.5.4.16 | 585543.3.peg.2299 | -

Genes: 585543.3.509.peg, 585543.3.3070_21.peg, 585543.3.508_22.peg, 585543.3.peg.1590, 585543.3.peg.2332, 585543.3.peg.2640, 585543.3.2882.peg, 585543.3.peg.2466, 585543.3.2466_12.peg, 585543.3.2898_11_19.peg, 585543.3.2396_7.peg, 585543.3.peg.2396, 585543.3.peg.1579, 585543.3.1579.peg, 585543.3.peg.1205, 585543.3.peg.2898, 585543.3.peg.272, 585543.3.peg.2875, 585543.3.peg.3454, 585543.3.peg.1207, 585543.3.2076.peg, 585543.3.3447.peg, 585543.3.peg.2076, 585543.3.peg.3447, 585543.3.peg.624, 585543.3.peg.2823, 585543.3.peg.2299

Subsystem: Folate metabolism